# Metabolic pathways - Anaplasma phagocytophilum HZ2 (part 3 of 3)
KEGG pathway apy01100
Organism: Anaplasma phagocytophilum HZ2 (Prokaryotes > Bacteria > Alphaproteobacteria > Anaplasma)
Derived from the reference map by orthology, which does not show that the pathway is active here.

Further reactions
Coproporphyrin III <=> Fe-coproporphyrin III. Fe-coproporphyrin III + 2 H+ <=> Coproporphyrin III + Fe2+ (R11329, EC 4.99.1.9). Catalysed by protoporphyrin/coproporphyrin ferrochelatase: YYU_01255.
(Z)-But-2-ene-1,2,3-tricarboxylate <=> (2S,3R)-3-Hydroxybutane-1,2,3-tricarboxylate. (2S,3R)-3-Hydroxybutane-1,2,3-tricarboxylate <=> (Z)-But-2-ene-1,2,3-tricarboxylate + H2O (R04425, EC 4.2.1.99). Catalysed by aconitate hydratase A / 2-methylisocitrate dehydratase: acnA.
Oxaloacetate <=> L-Aspartate. L-Aspartate + 2-Oxoglutarate <=> Oxaloacetate + L-Glutamate (R00355, EC 2.6.1.1). Catalysed by aspartate aminotransferase: YYU_03140.
Glycine <=> 5-Aminolevulinate. Succinyl-CoA + Glycine <=> 5-Aminolevulinate + CoA + CO2 (R00830, EC 2.3.1.37). Catalysed by 5-aminolevulinate synthase: YYU_05740.
N-Acetyl-L-glutamate <=> N-Acetyl-L-glutamate 5-phosphate. ATP + N-Acetyl-L-glutamate <=> ADP + N-Acetyl-L-glutamate 5-phosphate (R02649, EC 2.7.2.8). Catalysed by acetylglutamate kinase: YYU_02055.
N-Acetyl-L-glutamate 5-semialdehyde <=> N-Acetylornithine. N-Acetylornithine + 2-Oxoglutarate <=> N-Acetyl-L-glutamate 5-semialdehyde + L-Glutamate (R02283, EC 2.6.1.11). Catalysed by acetylornithine/N-succinyldiaminopimelate aminotransferase: argD.
Anthraniloyl-CoA <=> 2-Methylquinolin-4-ol. Anthraniloyl-CoA + 2 Malonyl-CoA <=> 2-Methylquinolin-4-ol + 3 CO2 + 3 CoA (R12049, EC 2.3.1.-). Catalysed by acyl carrier protein: YYU_04255.
Shikimate 3-phosphate <=> 5-O-(1-Carboxyvinyl)-3-phosphoshikimate. Phosphoenolpyruvate + Shikimate 3-phosphate <=> Orthophosphate + 5-O-(1-Carboxyvinyl)-3-phosphoshikimate (R03460, EC 2.5.1.19). Catalysed by 3-phosphoshikimate 1-carboxyvinyltransferase: YYU_04590.
3-Amino-2-oxopropyl phosphate <=> Pyridoxine phosphate. 3-Amino-2-oxopropyl phosphate + 1-Deoxy-D-xylulose 5-phosphate <=> Pyridoxine phosphate + Orthophosphate + 2 H2O (R05838, EC 2.6.99.2). Catalysed by pyridoxine 5-phosphate synthase: YYU_03685.
Pyridoxine phosphate <=> Pyridoxal phosphate. Pyridoxine phosphate + Oxygen <=> Hydrogen peroxide + Pyridoxal phosphate (R00278, EC 1.4.3.5). Catalysed by pyridoxamine 5'-phosphate oxidase: YYU_04625.
IMP <=> Inosine. IMP + H2O <=> Inosine + Orthophosphate (R01126, EC 3.1.3.5). Catalysed by 5'/3'-nucleotidase: YYU_02530.
AMP <=> Adenosine. AMP + H2O <=> Adenosine + Orthophosphate (R00183, EC 3.1.3.5). Catalysed by 5'/3'-nucleotidase: YYU_02530.
UDP-N-acetyl-3-(1-carboxyvinyl)-D-glucosamine <=> UDP-N-acetylmuramate. UDP-N-acetylmuramate + NAD+ <=> UDP-N-acetyl-3-(1-carboxyvinyl)-D-glucosamine + NADH + H+ (R03191, EC 1.3.1.98). Catalysed by UDP-N-acetylmuramate dehydrogenase: YYU_03505.
UDP-N-acetyl-3-(1-carboxyvinyl)-D-glucosamine <=> UDP-N-acetylmuramate. UDP-N-acetylmuramate + NADP+ <=> UDP-N-acetyl-3-(1-carboxyvinyl)-D-glucosamine + NADPH + H+ (R03192, EC 1.3.1.98). Catalysed by UDP-N-acetylmuramate dehydrogenase: YYU_03505.
Ammonia <=> L-Glutamine. ATP + L-Glutamate + Ammonia <=> ADP + Orthophosphate + L-Glutamine (R00253, EC 6.3.1.2). Catalysed by glutamine synthetase: YYU_04870, glnA (YYU_05755).
(2R)-3-Sulfolactate <=> 3-Sulfopyruvate. (2R)-3-Sulfolactate + NAD+ <=> 3-Sulfopyruvate + NADH + H+ (R07136, EC 1.1.1.37). Catalysed by malate dehydrogenase: YYU_02990.
L-Tyrosine <=> 3-(4-Hydroxyphenyl)pyruvate. L-Tyrosine + 2-Oxoglutarate <=> 3-(4-Hydroxyphenyl)pyruvate + L-Glutamate (R00734, EC 2.6.1.1). Catalysed by aspartate aminotransferase: YYU_03140.
8-Amino-7-(carboxyamino)nonanoate <=> Dethiobiotin. 8-Amino-7-(carboxyamino)nonanoate + ATP <=> Dethiobiotin + ADP + Orthophosphate (R12934, EC 6.3.3.3). Catalysed by dethiobiotin synthetase: YYU_05670.
1D-myo-Inositol 3-phosphate <=> myo-Inositol. 1D-myo-Inositol 3-phosphate + H2O <=> myo-Inositol + Orthophosphate (R01187, EC 3.1.3.25). Catalysed by myo-inositol-1(or 4)-monophosphatase: YYU_02650.
Dihydrolipoylprotein <=> Lipoylprotein. Dihydrolipoylprotein + NAD+ <=> Lipoylprotein + NADH + H+ (R03815, EC 1.8.1.4). Catalysed by dihydrolipoyl dehydrogenase: YYU_00320, YYU_01900, YYU_04910.
1-Acyl-sn-glycerol 3-phosphate <=> Phosphatidate. Phosphatidate + CoA <=> 1-Acyl-sn-glycerol 3-phosphate + Acyl-CoA (R02241, EC 2.3.1.51). Catalysed by 1-acyl-sn-glycerol-3-phosphate acyltransferase: YYU_06355.
GMP <=> Guanosine. GMP + H2O <=> Guanosine + Orthophosphate (R01227, EC 3.1.3.5). Catalysed by 5'/3'-nucleotidase: YYU_02530.
Phenylpyruvate <=> L-Phenylalanine. L-Phenylalanine + 2-Oxoglutarate <=> Phenylpyruvate + L-Glutamate (R00694, EC 2.6.1.1). Catalysed by aspartate aminotransferase: YYU_03140.
Ubiquinone + NADH + H+ => Ubiquinol + NAD+. Ubiquinone + NADH + H+ + 4 H+ <=> Ubiquinol + NAD+ + 4 H+ (R11945, EC 7.1.1.2). Catalysed by NADH-quinone oxidoreductase subunit A: YYU_02510; NADH-quinone oxidoreductase subunit B: YYU_02515; NADH-quinone oxidoreductase subunit C: YYU_02520; NADH-quinone oxidoreductase subunit D: YYU_03450; NADH-quinone oxidoreductase subunit E: YYU_03445; NADH-quinone oxidoreductase subunit F: YYU_02105; NADH-quinone oxidoreductase subunit G: YYU_03365; NADH-quinone oxidoreductase subunit H: YYU_03360; NADH-quinone oxidoreductase subunit I: YYU_03730; NADH-quinone oxidoreductase subunit J: YYU_02120; NADH-quinone oxidoreductase subunit K: YYU_02125; NADH-quinone oxidoreductase subunit L: YYU_02130; NADH-quinone oxidoreductase subunit M: YYU_02135; NADH-quinone oxidoreductase subunit N: YYU_02140.
D-Ribose 5-phosphate <=> 5-Phospho-alpha-D-ribose 1-diphosphate. ATP + D-Ribose 5-phosphate <=> AMP + 5-Phospho-alpha-D-ribose 1-diphosphate (R01049, EC 2.7.6.1). Catalysed by ribose-phosphate pyrophosphokinase: YYU_05115.
2-Oxoadipate <=> Glutaryl-CoA. 2-Oxoadipate + CoA + NAD+ <=> Glutaryl-CoA + CO2 + NADH + H+ (R01933, EC 1.2.1.-). Catalysed by dihydrolipoyl dehydrogenase: YYU_00320, YYU_01900, YYU_04910; 2-oxoglutarate dehydrogenase E2 component (dihydrolipoamide succinyltransferase): YYU_05530.
Malonyl-[acyl-carrier protein] + Hexadecanoyl-[acp] <=> 3-Oxostearoyl-[acp]. Hexadecanoyl-[acp] + Malonyl-[acyl-carrier protein] <=> 3-Oxostearoyl-[acp] + Acyl-carrier protein + CO2 (R07762, EC 2.3.1.179). Catalysed by 3-oxoacyl-[acyl-carrier-protein] synthase II: YYU_04260.
3-Oxostearoyl-[acp] <=> (3R)-3-Hydroxyoctadecanoyl-[acyl-carrier protein]. 3-Oxostearoyl-[acp] + NADPH + H+ <=> (3R)-3-Hydroxyoctadecanoyl-[acyl-carrier protein] + NADP+ (R07763, EC 1.1.1.100). Catalysed by 3-oxoacyl-[acyl-carrier protein] reductase: YYU_03170.
(3R)-3-Hydroxyoctadecanoyl-[acyl-carrier protein] <=> (2E)-Octadecenoyl-[acp]. (3R)-3-Hydroxyoctadecanoyl-[acyl-carrier protein] <=> (2E)-Octadecenoyl-[acp] + H2O (R07764, EC 2.3.1.-, 4.2.1.-). Catalysed by 3-hydroxyacyl-[acyl-carrier-protein] dehydratase: YYU_05575.
(2E)-Octadecenoyl-[acp] <=> Octadecanoyl-[acyl-carrier protein]. (2E)-Octadecenoyl-[acp] + NADH + H+ <=> Octadecanoyl-[acyl-carrier protein] + NAD+ (R07765, EC 1.3.1.9). Catalysed by enoyl-[acyl-carrier protein] reductase I: YYU_02315; enoyl-[acyl-carrier protein] reductase II: YYU_04805.
CoA <=> Acyl-carrier protein. CoA + Apo-[acyl-carrier protein] <=> Adenosine 3',5'-bisphosphate + Acyl-carrier protein (R01625, EC 2.7.8.7). Catalysed by holo-[acyl-carrier protein] synthase: acpS (YYU_03070).
Acetyl-CoA <=> Malonyl-CoA. Malonyl-CoA <=> Acetyl-CoA + CO2 (R00233, EC 4.1.1.9). Catalysed by malonyl-CoA decarboxylase: YYU_02295.
L-Glutamate <=> L-Glutamine. L-Glutamine + H2O <=> L-Glutamate + Ammonia (R00256, EC 3.5.1.2, 6.3.5.5). Catalysed by carbamoyl-phosphate synthase large subunit: YYU_01200; carbamoyl-phosphate synthase small subunit: YYU_01840; phosphoribosylformylglycinamidine synthase subunit PurQ / glutaminase: YYU_01080.
L-Glutamate <=> (S)-1-Pyrroline-5-carboxylate. (S)-1-Pyrroline-5-carboxylate + NAD+ + 2 H2O <=> L-Glutamate + NADH + H+ (R00707, EC 1.2.1.88). Catalysed by RHH-type transcriptional regulator, proline utilization regulon repressor / proline dehydrogenase / delta 1-pyrroline-5-carboxylate dehydrogenase: YYU_03175.
2-Oxoglutarate <=> L-Glutamate. L-Glutamate + NAD+ + H2O <=> 2-Oxoglutarate + Ammonia + NADH + H+ (R00243, EC 1.4.1.2). Catalysed by glutamate dehydrogenase: YYU_02670.
(4R)-4-Hydroxy-2-oxoglutarate <=> L-erythro-4-Hydroxyglutamate. L-erythro-4-Hydroxyglutamate + 2-Oxoglutarate <=> (4R)-4-Hydroxy-2-oxoglutarate + L-Glutamate (R05052, EC 2.6.1.1). Catalysed by aspartate aminotransferase: YYU_03140.
L-erythro-4-Hydroxyglutamate <=> L-1-Pyrroline-3-hydroxy-5-carboxylate. L-1-Pyrroline-3-hydroxy-5-carboxylate + NAD+ + 2 H2O <=> L-erythro-4-Hydroxyglutamate + NADH + H+ (R04444, EC 1.2.1.88). Catalysed by RHH-type transcriptional regulator, proline utilization regulon repressor / proline dehydrogenase / delta 1-pyrroline-5-carboxylate dehydrogenase: YYU_03175.
L-erythro-4-Hydroxyglutamate <=> L-1-Pyrroline-3-hydroxy-5-carboxylate. L-1-Pyrroline-3-hydroxy-5-carboxylate + NADP+ + 2 H2O <=> L-erythro-4-Hydroxyglutamate + NADPH + H+ (R04445, EC 1.2.1.88). Catalysed by RHH-type transcriptional regulator, proline utilization regulon repressor / proline dehydrogenase / delta 1-pyrroline-5-carboxylate dehydrogenase: YYU_03175.
L-erythro-4-Hydroxyglutamate <=> L-4-Hydroxyglutamate semialdehyde. L-erythro-4-Hydroxyglutamate + NADH + H+ <=> L-4-Hydroxyglutamate semialdehyde + NAD+ + H2O (R05051, EC 1.2.1.88). Catalysed by RHH-type transcriptional regulator, proline utilization regulon repressor / proline dehydrogenase / delta 1-pyrroline-5-carboxylate dehydrogenase: YYU_03175.
alpha-D-Ribose 1,2-cyclic phosphate 5-phosphate <=> D-Ribose 1,5-bisphosphate. alpha-D-Ribose 1,2-cyclic phosphate 5-phosphate + H2O <=> D-Ribose 1,5-bisphosphate (R10205, EC 3.1.4.55). Catalysed by phosphoribosyl 1,2-cyclic phosphate phosphodiesterase: YYU_04875.
Pyruvate <=> Acetyl-CoA. Pyruvate + CoA + NAD+ <=> Acetyl-CoA + CO2 + NADH + H+ (R00209, EC 1.2.1.104). Catalysed by pyruvate dehydrogenase E1 component subunit alpha: YYU_00410; pyruvate dehydrogenase E1 component subunit beta: YYU_06045; dihydrolipoyl dehydrogenase: YYU_00320, YYU_01900, YYU_04910; pyruvate dehydrogenase E2 component (dihydrolipoyllysine-residue acetyltransferase): YYU_05810.
L-Cysteate <=> 3-Sulfopyruvate. L-Cysteate + 2-Oxoglutarate <=> 3-Sulfopyruvate + L-Glutamate (R02433, EC 2.6.1.1). Catalysed by aspartate aminotransferase: YYU_03140.
3-Sulfinylpyruvate <=> 3-Sulfino-L-alanine. 3-Sulfino-L-alanine + 2-Oxoglutarate <=> 3-Sulfinylpyruvate + L-Glutamate (R02619, EC 2.6.1.1). Catalysed by aspartate aminotransferase: YYU_03140.
L-Cysteine + [Enzyme]-cysteine <=> [Enzyme]-S-sulfanylcysteine. [Enzyme]-cysteine + L-Cysteine <=> [Enzyme]-S-sulfanylcysteine + L-Alanine (R07460, EC 2.8.1.7). Catalysed by cysteine desulfurase: YYU_03190, YYU_03195.
Mercaptopyruvate <=> L-Cysteine. L-Cysteine + 2-Oxoglutarate <=> Mercaptopyruvate + Glutamate (R00896, EC 2.6.1.1). Catalysed by aspartate aminotransferase: YYU_03140.
2-Oxoglutarate <=> Succinyl-CoA. 2-Oxoglutarate + CoA + NAD+ <=> Succinyl-CoA + CO2 + NADH + H+ (R08549, EC 1.2.1.105). Catalysed by 2-oxoglutarate dehydrogenase E1 component: sucA; dihydrolipoyl dehydrogenase: YYU_00320, YYU_01900, YYU_04910; 2-oxoglutarate dehydrogenase E2 component (dihydrolipoamide succinyltransferase): YYU_05530.
D-Glutamate <=> D-Glutamine. D-Glutamine + H2O <=> D-Glutamate + Ammonia (R01579, EC 3.5.1.2). Catalysed by phosphoribosylformylglycinamidine synthase subunit PurQ / glutaminase: YYU_01080.
Itaconate <=> Itaconyl-CoA. ATP + Itaconate + CoA <=> ADP + Orthophosphate + Itaconyl-CoA (R02404, EC 6.2.1.5). Catalysed by succinyl-CoA synthetase alpha subunit: YYU_04830; succinyl-CoA synthetase beta subunit: sucC.
Xanthosine 5'-phosphate <=> Xanthosine. Xanthosine 5'-phosphate + H2O <=> Xanthosine + Orthophosphate (R02719, EC 3.1.3.5). Catalysed by 5'/3'-nucleotidase: YYU_02530.
Deoxyguanosine <=> dGMP. dGMP + H2O <=> Deoxyguanosine + Orthophosphate (R01968, EC 3.1.3.5). Catalysed by 5'/3'-nucleotidase: YYU_02530.
Folinic acid <=> 5,10-Methenyltetrahydrofolate. ATP + Folinic acid + H+ <=> ADP + Orthophosphate + 5,10-Methenyltetrahydrofolate (R02301, EC 6.3.3.2). Catalysed by 5-formyltetrahydrofolate cyclo-ligase: YYU_03290.
Tetrahydrofolate <=> 10-Formyltetrahydrofolate. L-Methionyl-tRNA + 10-Formyltetrahydrofolate <=> Tetrahydrofolate + N-Formylmethionyl-tRNA (R03940, EC 2.1.2.9). Catalysed by methionyl-tRNA formyltransferase: YYU_04410.
Tetrahydrofolate <=> 5,10-Methenyltetrahydrofolate. 5'-Phosphoribosylglycinamide + 5,10-Methenyltetrahydrofolate + H2O <=> 5'-Phosphoribosyl-N-formylglycinamide + Tetrahydrofolate (R04326, EC 2.1.2.2). Catalysed by phosphoribosylglycinamide formyltransferase 1: YYU_00430, YYU_01115.
dADP <=> dAMP. ATP + dAMP <=> ADP + dADP (R01547, EC 2.7.4.3). Catalysed by adenylate kinase: YYU_01430.
dAMP <=> Deoxyadenosine. dAMP + H2O <=> Deoxyadenosine + Orthophosphate (R02088, EC 3.1.3.5). Catalysed by 5'/3'-nucleotidase: YYU_02530.
Dimethylallyl diphosphate <=> tRNA containing 6-isopentenyladenosine. Dimethylallyl diphosphate + tRNA adenine <=> Diphosphate + tRNA containing 6-isopentenyladenosine (R01122, EC 2.5.1.75). Catalysed by tRNA dimethylallyltransferase: YYU_02090.
D-Fructose 1-phosphate <=> Glycerone phosphate. D-Fructose 1-phosphate <=> Glycerone phosphate + D-Glyceraldehyde (R02568, EC 4.1.2.13). Catalysed by fructose-bisphosphate aldolase, class I: YYU_05815.
CTP <=> CMP. CTP + H2O <=> CMP + Diphosphate (R00515, EC 3.6.1.-). Catalysed by nucleoside triphosphate pyrophosphatase: YYU_01915.
CMP <=> Cytidine. CMP + H2O <=> Cytidine + Orthophosphate (R00511, EC 3.1.3.5). Catalysed by 5'/3'-nucleotidase: YYU_02530.
CDP <=> CMP. ATP + CMP <=> ADP + CDP (R00512, EC 2.7.4.25). Catalysed by CMP/dCMP kinase: YYU_01300.
dCTP <=> dUTP. dCTP + H2O <=> dUTP + Ammonia (R02325, EC 3.5.4.13). Catalysed by dCTP deaminase: YYU_00645.
dUDP <=> dUMP. ATP + dUMP <=> ADP + dUDP (R02098, EC 2.7.4.9). Catalysed by dTMP kinase: YYU_00460.
L-Serine <=> 5,10-Methylenetetrahydromethanopterin. L-Serine + 5,6,7,8-Tetrahydromethanopterin <=> 5,10-Methylenetetrahydromethanopterin + Glycine + H2O (R09099, EC 2.1.2.1). Catalysed by glycine hydroxymethyltransferase: YYU_00760.
Uroporphyrinogen I <=> Coproporphyrinogen I. Uroporphyrinogen I <=> Coproporphyrinogen I + 4 CO2 (R04972, EC 4.1.1.37). Catalysed by uroporphyrinogen decarboxylase: YYU_00100.
Heme <=> Heme O. Heme + H2O + trans,trans-Farnesyl diphosphate <=> Heme O + Diphosphate (R07411, EC 2.5.1.141). Catalysed by heme o synthase: YYU_04990.
Heme O <=> Heme A. Heme O + H2O + 2 Acceptor <=> Heme A + 2 Reduced acceptor (R07412, EC 1.17.99.9). Catalysed by heme a synthase: YYU_00620.
UMP <=> UTP. UTP + H2O <=> UMP + Diphosphate (R00662, EC 3.6.1.-). Catalysed by nucleoside triphosphate pyrophosphatase: YYU_01915.
UMP <=> Uridine. UMP + H2O <=> Uridine + Orthophosphate (R00963, EC 3.1.3.5). Catalysed by 5'/3'-nucleotidase: YYU_02530.
Thiamin diphosphate <=> Thiamin triphosphate. Thiamin diphosphate + ADP <=> Thiamin triphosphate + AMP (R11319, EC 2.7.4.3). Catalysed by adenylate kinase: YYU_01430.
Inositol 1-phosphate <=> myo-Inositol. Inositol 1-phosphate + H2O <=> myo-Inositol + Orthophosphate (R01185, EC 3.1.3.25). Catalysed by myo-inositol-1(or 4)-monophosphatase: YYU_02650.
2-Polyprenyl-6-methoxyphenol <=> 2-Polyprenyl-6-methoxy-1,4-benzoquinone. 2-Polyprenyl-6-methoxyphenol + Oxygen <=> 2-Polyprenyl-6-methoxy-1,4-benzoquinone + H2O (R08773, EC 1.14.13.-). Catalysed by 2-octaprenyl-6-methoxyphenol hydroxylase: YYU_00050.
2-Polyprenyl-6-methoxy-1,4-benzoquinone <=> 2-Polyprenyl-3-methyl-6-methoxy-1,4-benzoquinone. 2-Polyprenyl-6-methoxy-1,4-benzoquinone + S-Adenosyl-L-methionine <=> 2-Polyprenyl-3-methyl-6-methoxy-1,4-benzoquinone + S-Adenosyl-L-homocysteine (R08774). Catalysed by demethylmenaquinone methyltransferase / 2-methoxy-6-polyprenyl-1,4-benzoquinol methylase: YYU_04930.
2-Polyprenyl-3-methyl-6-methoxy-1,4-benzoquinone <=> 2-Polyprenyl-3-methyl-5-hydroxy-6-methoxy-1,4-benzoquinone. 2-Polyprenyl-3-methyl-6-methoxy-1,4-benzoquinone + Reduced acceptor + Oxygen <=> 2-Polyprenyl-3-methyl-5-hydroxy-6-methoxy-1,4-benzoquinone + Acceptor + H2O (R08775, EC 1.14.13.-). Catalysed by 3-demethoxyubiquinol 3-hydroxylase: YYU_04155.
Nicotinate D-ribonucleotide <=> Nicotinate D-ribonucleoside. Nicotinate D-ribonucleotide + H2O <=> Nicotinate D-ribonucleoside + Orthophosphate (R03346, EC 3.1.3.5). Catalysed by 5'/3'-nucleotidase: YYU_02530.
NAD+ <=> NADP+. ATP + NAD+ <=> ADP + NADP+ (R00104, EC 2.7.1.23). Catalysed by NAD+ kinase: YYU_00440.
dGDP <=> dGMP. ATP + dGMP <=> ADP + dGDP (R02090, EC 2.7.4.8). Catalysed by guanylate kinase: YYU_00730, YYU_00840.
dCDP <=> dCMP. ATP + dCMP <=> ADP + dCDP (R01665, EC 2.7.4.25). Catalysed by CMP/dCMP kinase: YYU_01300.
Pyridoxal phosphate <=> Pyridoxamine phosphate. Pyridoxamine phosphate + H2O + Oxygen <=> Pyridoxal phosphate + Ammonia + Hydrogen peroxide (R00277, EC 1.4.3.5). Catalysed by pyridoxamine 5'-phosphate oxidase: YYU_04625.
dTTP <=> dTMP. dTTP + H2O <=> dTMP + Diphosphate (R11323, EC 3.6.1.-). Catalysed by nucleoside triphosphate pyrophosphatase: YYU_01915.
Thymidine <=> dTMP. dTMP + H2O <=> Thymidine + Orthophosphate (R01569, EC 3.1.3.5). Catalysed by 5'/3'-nucleotidase: YYU_02530.
7,8-Diaminononanoate <=> 8-Amino-7-(carboxyamino)nonanoate. 7,8-Diaminononanoate + CO2 <=> 8-Amino-7-(carboxyamino)nonanoate (R12933, EC 6.3.3.3). Catalysed by dethiobiotin synthetase: YYU_05670.
Biotin <=> Biotinyl-5'-AMP. ATP + Biotin <=> Diphosphate + Biotinyl-5'-AMP (R01074, EC 6.3.4.15). Catalysed by BirA family transcriptional regulator, biotin operon repressor / biotin---[acetyl-CoA-carboxylase] ligase: YYU_03950, YYU_04020.
Biotinyl-5'-AMP <=> Holo-[carboxylase]. Biotinyl-5'-AMP + Apo-[carboxylase] <=> AMP + Holo-[carboxylase] (R05145, EC 6.3.4.15). Catalysed by BirA family transcriptional regulator, biotin operon repressor / biotin---[acetyl-CoA-carboxylase] ligase: YYU_03950, YYU_04020.
Reduced FMN <=> Prenylated FMNH2. Dimethylallyl phosphate + Reduced FMN <=> Prenylated FMNH2 + Orthophosphate (R11225, EC 2.5.1.129). Catalysed by flavin prenyltransferase: YYU_03525.
myo-Inositol 4-phosphate <=> myo-Inositol. myo-Inositol 4-phosphate + H2O <=> myo-Inositol + Orthophosphate (R01186, EC 3.1.3.25). Catalysed by myo-inositol-1(or 4)-monophosphatase: YYU_02650.
L-Glutamate 5-semialdehyde <=> L-Glutamate. L-Glutamate 5-semialdehyde + NAD+ + H2O <=> L-Glutamate + NADH + H+ (R00245, EC 1.2.1.88). Catalysed by RHH-type transcriptional regulator, proline utilization regulon repressor / proline dehydrogenase / delta 1-pyrroline-5-carboxylate dehydrogenase: YYU_03175.
sn-Glycerol 3-phosphate <=> Glycerone phosphate. sn-Glycerol 3-phosphate + NAD+ <=> Glycerone phosphate + NADH + H+ (R00842, EC 1.1.1.94). Catalysed by glycerol-3-phosphate dehydrogenase (NAD(P)+): YYU_00960.
sn-Glycerol 3-phosphate <=> Glycerone phosphate. sn-Glycerol 3-phosphate + NADP+ <=> Glycerone phosphate + NADPH + H+ (R00844, EC 1.1.1.94). Catalysed by glycerol-3-phosphate dehydrogenase (NAD(P)+): YYU_00960.
sn-Glycerol 3-phosphate <=> 1-Acyl-sn-glycerol 3-phosphate. Acyl phosphate + sn-Glycerol 3-phosphate <=> 1-Acyl-sn-glycerol 3-phosphate + Orthophosphate (R12241, EC 2.3.1.275). Catalysed by acyl phosphate:glycerol-3-phosphate acyltransferase: YYU_00085.
Phosphatidylglycerophosphate <=> Phosphatidylglycerol. Phosphatidylglycerophosphate + H2O <=> Phosphatidylglycerol + Orthophosphate (R02029, EC 3.1.3.27). Catalysed by phosphatidylglycerophosphatase A: YYU_04455.
CDP-diacylglycerol + Phosphatidylglycerol <=> Cardiolipin. Phosphatidylglycerol + CDP-diacylglycerol <=> Cardiolipin + CMP (R02030, EC 2.7.8.41). Catalysed by cardiolipin synthase (CMP-forming): YYU_05565.
Cys-Gly <=> Glycine + L-Cysteine. Cys-Gly + H2O <=> L-Cysteine + Glycine (R00899, EC 3.4.11.1). Catalysed by leucyl aminopeptidase: YYU_01120.
R-S-Cysteinylglycine <=> S-Substituted L-cysteine. R-S-Cysteinylglycine + H2O <=> S-Substituted L-cysteine + Glycine (R04951, EC 3.4.11.1). Catalysed by leucyl aminopeptidase: YYU_01120.
ITP <=> IDP. ATP + IDP <=> ADP + ITP (R00722, EC 2.7.4.6). Catalysed by nucleoside-diphosphate kinase: ndk.
Acyl-[acyl-carrier protein] <=> trans-2,3-Dehydroacyl-[acyl-carrier protein]. Acyl-[acyl-carrier protein] + NADP+ <=> trans-2,3-Dehydroacyl-[acyl-carrier protein] + NADPH + H+ (R01404, EC 1.3.1.10). Catalysed by enoyl-[acyl-carrier protein] reductase I: YYU_02315.
Deoxycytidine <=> dCMP. dCMP + H2O <=> Deoxycytidine + Orthophosphate (R01664, EC 3.1.3.5). Catalysed by 5'/3'-nucleotidase: YYU_02530.
Pyridoxal <=> Pyridoxamine. Pyridoxamine + H2O + Oxygen <=> Pyridoxal + Ammonia + Hydrogen peroxide (R01710, EC 1.4.3.5). Catalysed by pyridoxamine 5'-phosphate oxidase: YYU_04625.
Pyridoxal <=> Pyridoxine. Pyridoxine + Oxygen <=> Pyridoxal + Hydrogen peroxide (R01711, EC 1.4.3.5). Catalysed by pyridoxamine 5'-phosphate oxidase: YYU_04625.
Nicotinamide-beta-riboside <=> Nicotinamide D-ribonucleotide. Nicotinamide D-ribonucleotide + H2O <=> Nicotinamide-beta-riboside + Orthophosphate (R02323, EC 3.1.3.5). Catalysed by 5'/3'-nucleotidase: YYU_02530.
Nicotinamide D-ribonucleotide <=> NAD+. ATP + Nicotinamide D-ribonucleotide <=> Diphosphate + NAD+ (R00137, EC 2.7.7.18). Catalysed by nicotinate-nucleotide adenylyltransferase: YYU_03690.
Nicotinamide D-ribonucleotide <=> Nicotinate D-ribonucleotide. Nicotinamide D-ribonucleotide + H2O <=> Nicotinate D-ribonucleotide + Ammonia (R02322, EC 3.5.1.42). Catalysed by nicotinamide-nucleotide amidase: YYU_05850.
Deoxyuridine <=> dUMP. dUMP + H2O <=> Deoxyuridine + Orthophosphate (R02102, EC 3.1.3.5). Catalysed by 5'/3'-nucleotidase: YYU_02530.
3-Oxoacyl-[acyl-carrier protein] <=> (3R)-3-Hydroxyacyl-[acyl-carrier protein]. (3R)-3-Hydroxyacyl-[acyl-carrier protein] + NADP+ <=> 3-Oxoacyl-[acyl-carrier protein] + NADPH + H+ (R02767, EC 1.1.1.100). Catalysed by 3-oxoacyl-[acyl-carrier protein] reductase: YYU_03170.
(3R)-3-Hydroxyacyl-[acyl-carrier protein] <=> trans-2,3-Dehydroacyl-[acyl-carrier protein]. (3R)-3-Hydroxyacyl-[acyl-carrier protein] <=> trans-2,3-Dehydroacyl-[acyl-carrier protein] + H2O (R10208, EC 4.2.1.59). Catalysed by 3-hydroxyacyl-[acyl-carrier-protein] dehydratase: YYU_05575.
Pantetheine <=> Pantetheine 4'-phosphate. ATP + Pantetheine <=> ADP + Pantetheine 4'-phosphate (R02971, EC 2.7.1.33). Catalysed by type III pantothenate kinase: YYU_04650.
3'-AMP <=> Adenosine. 3'-AMP + H2O <=> Adenosine + Orthophosphate (R01562, EC 3.1.3.6). Catalysed by 5'/3'-nucleotidase: YYU_02530.
3'-UMP <=> Uridine. 3'-UMP + H2O <=> Uridine + Orthophosphate (R01877, EC 3.1.3.6). Catalysed by 5'/3'-nucleotidase: YYU_02530.
Carbamate <=> Carbamoyl phosphate. ATP + Carbamate <=> ADP + Carbamoyl phosphate (R01395, EC 6.3.5.5). Catalysed by carbamoyl-phosphate synthase large subunit: YYU_01200; carbamoyl-phosphate synthase small subunit: YYU_01840.
D-Allose 6-phosphate <=> D-Allulose 6-phosphate (R09030, EC 5.3.1.6). Catalysed by ribose 5-phosphate isomerase B: YYU_03055.
Glutaminyl-tRNA <=> L-Glutamyl-tRNA(Gln). Glutaminyl-tRNA + L-Glutamate + Orthophosphate + ADP <=> L-Glutamyl-tRNA(Gln) + L-Glutamine + ATP + H2O (R03905, EC 6.3.5.7). Catalysed by aspartyl-tRNA(Asn)/glutamyl-tRNA(Gln) amidotransferase subunit A: YYU_03520; aspartyl-tRNA(Asn)/glutamyl-tRNA(Gln) amidotransferase subunit B: gatB (YYU_02300); aspartyl-tRNA(Asn)/glutamyl-tRNA(Gln) amidotransferase subunit C: YYU_05120.
3'-CMP <=> Cytidine. 3'-CMP + H2O <=> Cytidine + Orthophosphate (R02370, EC 3.1.3.6). Catalysed by 5'/3'-nucleotidase: YYU_02530.
L-Selenomethionine <=> Selenomethionyl-tRNA(Met). ATP + L-Selenomethionine + tRNA(Met) <=> AMP + Diphosphate + Selenomethionyl-tRNA(Met) (R04773, EC 6.1.1.10). Catalysed by methionyl-tRNA synthetase: YYU_04955.
Guanosine 3'-phosphate <=> Guanosine. Guanosine 3'-phosphate + H2O <=> Guanosine + Orthophosphate (R02148, EC 3.1.3.6). Catalysed by 5'/3'-nucleotidase: YYU_02530.
(S)-2-Aminobutanoate <=> gamma-L-Glutamyl-L-2-aminobutyrate. ATP + L-Glutamate + (S)-2-Aminobutanoate <=> ADP + Orthophosphate + gamma-L-Glutamyl-L-2-aminobutyrate (R10993, EC 6.3.2.2). Catalysed by glutamate---cysteine ligase: YYU_05685.
gamma-L-Glutamyl-L-2-aminobutyrate <=> Ophthalmate. ATP + gamma-L-Glutamyl-L-2-aminobutyrate + Glycine <=> ADP + Orthophosphate + Ophthalmate (R10994, EC 6.3.2.3). Catalysed by glutathione synthase: YYU_00930.
Acyl-[acyl-carrier protein] <=> Acyl phosphate. Acyl-[acyl-carrier protein] + Orthophosphate <=> Acyl phosphate + Acyl-carrier protein (R12240, EC 2.3.1.274). Catalysed by phosphate acyltransferase: YYU_01510.
Acyl-[acyl-carrier protein] + Malonyl-[acyl-carrier protein] <=> 3-Oxoacyl-[acyl-carrier protein] + CO2 + Acyl-carrier protein (R02768, EC 2.3.1.179). Catalysed by 3-oxoacyl-[acyl-carrier-protein] synthase II: YYU_04260.

Other genes on the map
YYU_01950: ubiquinol-cytochrome C reductase [K00411; EC 7.1.1.8]
YYU_01955: cytochrome B [K00412]
YYU_01960: cytochrome C [K00413]
YYU_05500: F0F1 ATP synthase subunit A [K02108]
YYU_05485: hypothetical protein [K02109]
YYU_05490: hypothetical protein [K02109]
YYU_05495: F0F1 ATP synthase subunit C [K02110]
YYU_06180: F0F1 ATP synthase subunit alpha [K02111; EC 7.1.2.2, 7.2.2.1]
YYU_02420: F0F1 ATP synthase subunit beta [K02112; EC 7.1.2.2, 7.2.2.1]
YYU_06185: ATP synthase subunit delta [K02113]
YYU_02415: hypothetical protein [K02114]
YYU_03345: ATP synthase subunit gamma [K02115]
YYU_03780: hypothetical protein [K02115]
YYU_05305: cytochrome C oxidase assembly protein [K02258]
YYU_04985: cytochrome C oxidase subunit I [K02274; EC 7.1.1.9]
YYU_04980: cytochrome C oxidase subunit II [K02275; EC 7.1.1.9]
YYU_00095: cytochrome C oxidase subunit III [K02276; EC 7.1.1.9]
YYU_05605: D-alanyl-D-alanine carboxypeptidase [K07258; EC 3.4.16.4]
YYU_00885: cytochrome C [K08738]

Modules complete in this genome
De novo purine biosynthesis, PRPP + glutamine => IMP (M00048)
Adenine ribonucleotide biosynthesis, IMP => ADP,ATP (M00049)
Guanine ribonucleotide biosynthesis, IMP => GDP,GTP (M00050)
Pyrimidine ribonucleotide biosynthesis, UMP => UDP/UTP,CDP/CTP (M00052)
Deoxyribonucleotide biosynthesis, ADP/GDP/CDP/UDP => dATP/dGTP/dCTP/dUTP (M00053)
NADH:quinone oxidoreductase, prokaryotes (M00144)
Succinate dehydrogenase, prokaryotes (M00149)
Citrate cycle, first carbon oxidation, oxaloacetate => 2-oxoglutarate (M00010)
Citrate cycle, second carbon oxidation, 2-oxoglutarate => oxaloacetate (M00011)
PRPP biosynthesis, ribose-5P => PRPP (M00005)
Glutathione biosynthesis, glutamate => glutathione (M00118)
Pentose phosphate pathway, non-oxidative phase, fructose-6P => ribose-5P (M00007)
Citrate cycle (TCA cycle, Krebs cycle) (M00009)
Biotin biosynthesis, pimeloyl-ACP/CoA => biotin (M00123)
Cytochrome bc1 complex respiratory unit (M00151)
Cytochrome c oxidase, prokaryotes (M00155)
F-type ATPase, prokaryotes and chloroplasts (M00157)
Fatty acid biosynthesis, elongation (M00083)
Pyruvate oxidation, pyruvate => acetyl-CoA (M00307)
Phosphatidylethanolamine (PE) biosynthesis, PA => PS => PE (M00093)
CAM (Crassulacean acid metabolism), light (M00169)
Lipoic acid biosynthesis, plants and bacteria, octanoyl-ACP => dihydrolipoyl-E2/H (M00881)
Pyrimidine deoxyribonucleotide biosynthesis, UDP => dTTP (M00938)
Proline degradation, proline => glutamate (M00970)
